Cholesterol metabolism in Corynebacterium accolens AH4003
Subsystem of AGORA2 Corynebacterium accolens AH4003, a genome-scale metabolic model of Corynebacterium accolens AH4003, version 2.01. It holds 3 reactions and 2 genes.

reaction | equation | compartment | EC | gene rule | PMID
Dimethylallyltranstransferase | Dimethylallyl diphosphate + Isopentenyl diphosphate => Geranyl diphosphate + Diphosphate | cytosol | 2.5.1.1 | COM45_RS10795 and unknown genes | -
Geranyltranstransferase | Geranyl diphosphate + Isopentenyl diphosphate => Farnesyl diphosphate + Diphosphate | cytosol | 2.5.1.10 | COM45_RS00535 or unknown genes and COM45_RS10795 and unknown gene) | -
Farnesyltranstransferase | Farnesyl diphosphate + Isopentenyl diphosphate => 2-trans,6-trans,10-trans-geranylgeranyl diphosphate(3-) + Diphosphate | cytosol | 2.5.1.29 | COM45_RS00535 or COM45_RS10795 | -

Genes: COM45_RS10795, COM45_RS00535